One subsystem of SRR9205748.asm1 (Gibbons-Lab/2021_microbiome_course_data), a genome-scale metabolic model of an organism or community that the file does not name: 19 reactions and 25 genes.
The model file names no subsystems; reactions are grouped by the subsystem or pathway that their identifiers have in BiGG, VMH, KEGG or MetaCyc, so a group may be only a fragment of its pathway.

1. AADb
   Acetate + ATP ⇌ Acetyl-adenylate + Diphosphate  (cytosol)
   Genes: k141_64_407

2. AADa
   Acetyl-adenylate + CoA ⇌ Acetyl-CoA + AMP  (cytosol)
   Genes: k141_64_407

3. Acetaldehyde dehydrogenase (acetylating), EC 1.2.1.10
   Acetaldehyde + CoA + NAD+ ⇌ Acetyl-CoA + H+ + NADH  (cytosol)
   Genes: k141_50_28 or k141_64_419

4. Phosphotransacetylase, EC 2.3.1.8
   Acetyl-CoA + Phosphate ⇌ Acetyl phosphate + CoA  (cytosol)
   Genes: k141_39_52 or k141_64_312

5. Acetate kinase, EC 2.7.2.1, 2.7.2.15
   Acetate + ATP ⇌ Acetyl phosphate + ADP  (cytosol)
   Genes: k141_57_319 or k141_64_313

6. Succinyl-CoA:acetate CoA transferase, EC 2.8.3.18
   Acetate + Succinyl-CoA ⇌ Acetyl-CoA + Succinate  (cytosol)
   Genes: k141_53_94

7. 2-alpha-Hydroxyethylthiamine diphosphate lipoamide
   Hydroxy ethyl Thiamin diphosphate + Lipoamide ⇌ S-Acetyldihydrolipoamide + Thiamine diphosphate  (cytosol)
   Genes: k141_18_32

8. Acetyl-CoA synthetase, EC 6.2.1.1
   Acetate + ATP + CoA → Acetyl-CoA + AMP + Diphosphate  (cytosol)
   Genes: k141_64_407

9. Aldose reductase (acetol)
   Acetol cytosol + H+ + NADPH → (S)-Propane-1,2-diol + NADP+  (cytosol)
   Genes: k141_90_57

10. Sodium transport out via ABC system, EC 3.6.3.15, 3.6.3.7
   ATP [cytosol] + H2O [cytosol] + Sodium [cytosol] → ADP [cytosol] + H+ [cytosol] + Sodium [extracellular space] + Phosphate [cytosol]
   Genes: k141_68_29 or (k141_57_3 and k141_57_4)

11. Oxaloacetate decarboxylase, EC 1.1.1.38, 1.1.1.40, 4.1.1.3
   H+ + Oxaloacetate → CO2 + Pyruvate  (cytosol)
   Genes: k141_110_40 or k141_39_52

12. D-lactate dehydrogenase, EC 1.1.1.28
   D-Lactate + NAD+ ⇌ H+ + NADH + Pyruvate  (cytosol)
   Genes: k141_21_3

13. Pyruvate formate lyase, EC 2.3.1.54
   CoA + Pyruvate → Acetyl-CoA + Formate  (cytosol)
   Genes: k141_52_82 or k141_81_244 or (k141_52_81 and k141_52_82)

14. Pyruvate flavodoxin oxidoreductase, EC 1.2.7.-, 1.2.7.1
   CoA + Flavodoxin (oxidized) - obsolete + H+ + Pyruvate → Acetyl-CoA + CO2 + Flavodoxin (reduced) - obsolete  (cytosol)
   Genes: k141_40_89 or (k141_40_89 and k141_57_71)

15. Oxaloacetate decarboxylase sodium pump
   H+ [cytosol] + 2 Sodium [cytosol] + Oxaloacetate [cytosol] → CO2 [cytosol] + 2 Sodium [periplasm] + Pyruvate [cytosol]
   Genes: k141_110_40

16. Alcohol dehydrogenase  reverse rxn  acetaldehyde   ethanol, EC 1.1.1.1, 1.1.1.71
   Acetaldehyde + H+ + NADH ⇌ Ethanol + NAD+  (cytosol)
   Genes: k141_64_237 or k141_64_419 or k141_70_85

17. Alcohol dehydrogenase (ethanol), EC 1.1.1.1, 1.1.1.71
   Ethanol + NAD+ ⇌ Acetaldehyde + H+ + NADH  (cytosol)
   Genes: k141_50_28 or k141_64_237 or k141_64_419 or k141_70_85 or k141_70_86

18. MLG
   Reduced glutathione + H+ + Methylglyoxal → S-lactoyl-glutathione  (cytosol)
   Genes: k141_110_157

19. SLGH
   H2O + S-lactoyl-glutathione → Reduced glutathione + 2 H+ + D-Lactate  (cytosol)
   Genes: k141_68_45

Genes: k141_64_407, k141_50_28, k141_64_419, k141_57_319, k141_64_313, k141_18_32, k141_64_237, k141_70_85, k141_70_86, k141_90_57, k141_21_3, k141_110_157, k141_68_29, k141_57_3, k141_57_4, k141_110_40, k141_39_52, k141_52_82, k141_81_244, k141_52_81, k141_40_89, k141_57_71, k141_64_312, k141_68_45, k141_53_94

Subsystem: Pyruvate metabolism